Terpenoid backbone biosynthesis in Hydrogenobaculum sp. HO
Subsystem of Path2Models BMID000000142478, a genome-scale metabolic model of Hydrogenobaculum sp. HO. It holds 15 reactions and 10 genes.
The model assigns no subsystems; reactions are grouped by the KEGG pathway of their KEGG reaction, so a group may be only a fragment of its pathway. Arrows are two-way because the pipeline did not curate directions.

1. 1-Deoxy-D-xylulose-5-phosphate pyruvate-lyase (carboxylating), EC 2.2.1.7
   H(+) + pyruvate + D-glyceraldehyde 3-phosphate <-> CO(2) + 1-deoxy-D-xylulose 5-phosphate(2-)  (intracellular)
   Genes: HydHO_1056

2. 1-Deoxy-D-xylulose-5-phosphate isomeroreductase, EC 1.1.1.267
   H(+) + NADPH + 1-deoxy-D-xylulose 5-phosphate(2-) <-> 2-C-methyl-D-erythritol 4-phosphate(2-) + NADP(+)  (intracellular)
   Genes: HydHO_0096

3. CTP: 2-C-Methyl-D-erythritol 4-phosphate cytidylyltransferase, EC 2.7.7.60
   H(+) + diphosphate(3-) + 4-CDP-2-C-methyl-D-erythritol(2-) <-> H(+) + 2-C-methyl-D-erythritol 4-phosphate(2-) + CTP(3-)  (intracellular)
   Genes: HydHO_1276

4. dimethyallyl diphosphate:NADP+ oxidoreductase, EC 1.17.1.2
   Dimethylallyl diphosphate + H2O + NADP(+) <-> H(+) + NADPH + 1-hydroxy-2-methyl-2-(E)-butenyl 4-diphosphate  (intracellular)
   Genes: HydHO_1043

5. (E)-4-hydroxy-3-methylbut-2-en-1-yl-diphosphate:oxidized ferredoxin oxidoreductase (hydrating), EC 1.17.7.1
   H(+) + 2-C-methyl-D-erythritol 2,4-cyclic diphosphate(2-) + 2 reduced ferredoxin <-> 2 oxidized ferredoxin + H2O + 1-hydroxy-2-methyl-2-(E)-butenyl 4-diphosphate  (intracellular)
   Genes: HydHO_1218

6. R08210, EC 1.17.1.2
   Dimethylallyl diphosphate + H2O + NAD(+) <-> H(+) + NADH(2-) + 1-hydroxy-2-methyl-2-(E)-butenyl 4-diphosphate  (intracellular)
   Genes: HydHO_1043

7. isopentenyl-diphosphate:NAD(P)+ oxidoreductase, EC 1.17.1.2
   H2O + NADP(+) + Isopentenyl diphosphate <-> H(+) + NADPH + 1-hydroxy-2-methyl-2-(E)-butenyl 4-diphosphate  (intracellular)
   Genes: HydHO_1043

8. isopentenyl-diphosphate:NAD+ oxidoreductase, EC 1.17.1.2
   H2O + NAD(+) + Isopentenyl diphosphate <-> H(+) + NADH(2-) + 1-hydroxy-2-methyl-2-(E)-butenyl 4-diphosphate  (intracellular)
   Genes: HydHO_1043

9. ATP:4-(Cytidine 5'-diphospho)-2-C-methyl-D-erythritol 2-phosphotransferase, EC 2.7.1.148
   H(+) + 4-CDP-2-C-methyl-D-erythritol 2-phosphate + ADP <-> 4-CDP-2-C-methyl-D-erythritol(2-) + ATP  (intracellular)
   Genes: HydHO_1395

10. 2-Phospho-4-(cytidine 5'-diphospho)-2-C-methyl-D-erythritol CMP-lyase (cyclizing), EC 4.6.1.12
   4-CDP-2-C-methyl-D-erythritol 2-phosphate <-> 2-C-methyl-D-erythritol 2,4-cyclic diphosphate(2-) + CMP  (intracellular)
   Genes: HydHO_1156

11. GPPSYN-RXN, EC 2.5.1.1, 2.5.1.10, 2.5.1.29
   Dimethylallyl diphosphate + Isopentenyl diphosphate <-> Geranyl diphosphate + diphosphate(3-)  (intracellular)
   Genes: HydHO_1232

12. Geranyl-diphosphate:isopentenyl-diphosphate geranyltrans-transferase, EC 2.5.1.1, 2.5.1.10, 2.5.1.29
   Geranyl diphosphate + Isopentenyl diphosphate <-> diphosphate(3-) + Farnesyl diphosphate  (intracellular)
   Genes: HydHO_1232

13. (2E,6E)-farnesyl-diphosphate:isopentenyl-diphosphate cistransferase (adding 8 isopentenyl units), EC 2.5.1.31
   Farnesyl diphosphate + 8 Isopentenyl diphosphate <-> 8 diphosphate(3-) + Undecaprenyl diphosphate  (intracellular)
   Genes: HydHO_1242

14. trans,trans-Farnesyl-diphosphate:isopentenyl-diphosphate farnesyltranstransferase, EC 2.5.1.29
   Farnesyl diphosphate + Isopentenyl diphosphate <-> diphosphate(3-) + Geranylgeranyl diphosphate  (intracellular)
   Genes: HydHO_1232

15. (2E,6E)-farnesyl-diphosphate:isopentenyl-diphosphate farnesyltranstransferase (adding 5 isopentenyl units), EC 2.5.1.90
   Farnesyl diphosphate + 5 Isopentenyl diphosphate <-> 5 diphosphate(3-) + all-trans-Octaprenyl diphosphate  (intracellular)
   Genes: HydHO_0907